One subsystem of ccme_p (ZOROLOLO/Chroococcidiopsis_GEM), a genome-scale metabolic model of an organism or community that the file does not name: 28 reactions and 8 genes.

reaction | equation | compartment | EC | gene rule | PMID
phosphate:oxaloacetate carboxy-lyase (adding phosphate;phosphoenolpyruvate-forming) | H2O + CO2 + Phosphoenolpyruvate => Phosphate + H+ + Oxaloacetate | cytosol | 4.1.1.31 | NZ_CP083761_1_2923 | -
acetyl-CoA:oxaloacetate C-acetyltransferase (thioester-hydrolysing) | H2O + Acetyl-CoA + Oxaloacetate => H+ + CoA + Citrate | cytosol | 2.3.3.3, 2.3.3.16, 2.3.3.1 | NZ_CP083761_1_1704 | -
citrate hydroxymutase | Citrate <=> Isocitrate | cytosol | 4.2.1.3 | NZ_CP083761_1_2860 or NZ_CP083761_1_706 | -
Isocitrate:NADP+ oxidoreductase (decarboxylating) | NADP + Isocitrate => CO2 + NADPH + 2-Oxoglutarate | cytosol | 1.1.1.42 | NZ_CP083761_1_91 | -
Isocitrate:NADP+ oxidoreductase (decarboxylating) | NADP + Isocitrate <=> H+ + NADPH + Oxalosuccinate | cytosol | 1.1.1.42 | NZ_CP083761_1_91 | -
oxalosuccinate carboxy-lyase (2-oxoglutarate-forming) | H+ + Oxalosuccinate => CO2 + 2-Oxoglutarate | cytosol | 1.1.1.42 | NZ_CP083761_1_91 | -
Isocitrate:NADP+ oxidoreductase | NADP + D-threo-Isocitric acid <=> H+ + NADPH + Oxalosuccinate | cytosol | 1.1.1.42 | NZ_CP083761_1_91 | -
Isocitrate:NADP+ oxidoreductase | NADP + D-erythro-Isocitric acid <=> H+ + NADPH + Oxalosuccinate | cytosol | 1.1.1.42 | NZ_CP083761_1_91 | -
isocitrate hydro-lyase (cis-aconitate-forming) | Isocitrate <=> H2O + cis-Aconitate | cytosol | 4.2.1.3 | NZ_CP083761_1_2860 or NZ_CP083761_1_706 | -
citrate hydro-lyase (cis-aconitate-forming) | Citrate <=> H2O + cis-Aconitate | cytosol | 4.2.1.3 | NZ_CP083761_1_2860 or NZ_CP083761_1_706 | -
isocitrate hydro-lyase (cis-aconitate-forming) | D-threo-Isocitric acid <=> H2O + cis-Aconitate | cytosol | 4.2.1.3 | NZ_CP083761_1_2860 or NZ_CP083761_1_706 | -
isocitrate hydro-lyase (cis-aconitate-forming) | D-erythro-Isocitric acid <=> H2O + cis-Aconitate | cytosol | 4.2.1.3 | NZ_CP083761_1_2860 or NZ_CP083761_1_706 | -
citrate hydroxymutase | Citrate <=> D-threo-Isocitric acid | cytosol | 4.2.1.3 | NZ_CP083761_1_2860 or NZ_CP083761_1_706 | -
Isocitrate:NADP+ oxidoreductase (decarboxylating) | NADP + D-threo-Isocitric acid => CO2 + NADPH + 2-Oxoglutarate | cytosol | 1.1.1.42 | NZ_CP083761_1_91 | -
citrate hydroxymutase | Citrate <=> D-erythro-Isocitric acid | cytosol | 4.2.1.3 | NZ_CP083761_1_2860 or NZ_CP083761_1_706 | -
Isocitrate:NADP+ oxidoreductase (decarboxylating) | NADP + D-erythro-Isocitric acid => CO2 + NADPH + 2-Oxoglutarate | cytosol | 1.1.1.42 | NZ_CP083761_1_91 | -
(S)-Malate:oxygen oxidoreductase | O2 + L-Malate => H2O2 + Oxaloacetate | cytosol | 1.1.5.4 | - | -
(S)-malate hydro-lyase (fumarate-forming) | L-Malate <=> H2O + Fumarate | cytosol | 4.2.1.2 | NZ_CP083761_1_5305 | -
fumarate reductase | Fumarate + Menaquinol 8 => Succinate + Menaquinone 8 | cytosol | 1.3.5.1 | NZ_CP083761_1_1651 or NZ_CP083761_1_4861 | -
fumarate reductase complex (i.e. FRD, involved in anaerobic respiration, repressed in aerobic respiration) | Succinate + Ubiquinone-8 => Fumarate + Ubiquinol-8 | cytosol | 1.3.5.1 | NZ_CP083761_1_1651 or NZ_CP083761_1_4861 | -
fumarate reductase | Fumarate + 2-Demethylmenaquinol 8 => Succinate + 2-Demethylmenaquinone 8 | cytosol | 1.3.5.1 | NZ_CP083761_1_1651 or NZ_CP083761_1_4861 | -
Succinic dehydrogenase | Succinate + Ubiquinone-6 => Fumarate + Ubiquinol-6 | cytosol | 1.3.5.1 | NZ_CP083761_1_1651 or NZ_CP083761_1_4861 | -
fumarate reductase | Fumarate + Menaquinol6 => Succinate + Menaquinone6 | cytosol | 1.3.5.1 | NZ_CP083761_1_1651 or NZ_CP083761_1_4861 | -
succinate dehydrogenase (menaquinol 7:0 proton) | Fumarate [cytosol] + mql7 [extracellular space] <=> Succinate [cytosol] + Menaquinone 7 [extracellular space] | several | 1.3.5.1 | NZ_CP083761_1_1651 or NZ_CP083761_1_4861 | -
MDH4 | L-Malate + Menaquinone6 => Oxaloacetate + Menaquinol6 | cytosol | 1.1.5.4 | - | -
succinate dehydrogenase (methylmenaquinol 7: 0proton) | Fumarate [cytosol] + methymenaquinol 7 [extracellular space] => Succinate [cytosol] + methylmenaquinone 7 [extracellular space] | several | 1.3.5.1 | NZ_CP083761_1_1651 or NZ_CP083761_1_4861 | -
Malate dehydrogenase (menaquinone 8 as acceptor) | L-Malate + Menaquinone 8 => Oxaloacetate + Menaquinol 8 | cytosol | 1.1.5.4 | - | -
FAD-dependent malate dehydrogenase | L-Malate + Ubiquinone-8 => Oxaloacetate + Ubiquinol-8 | cytosol | 1.1.5.4 | - | -

Genes: NZ_CP083761_1_91, NZ_CP083761_1_2923, NZ_CP083761_1_1704, NZ_CP083761_1_5305, NZ_CP083761_1_2860, NZ_CP083761_1_706, NZ_CP083761_1_1651, NZ_CP083761_1_4861

Subsystem: partial TCA cycle (obligate autotrophs)